B_thetaiotaomicron_VPI5482 (cumbof/muODE): purine nucleobases degradation II (anaerobic)
Organism: an organism or community that the file does not name
11 reactions and 7 genes.

1. acetyl-CoA:phosphate acetyltransferase (rxn00173_c0), EC 2.3.1.8
   Phosphate + Acetyl-CoA <=> CoA + Acetylphosphate  (cytosol)
   Genes: NC_004663_1_3785
   KEGG R00230; MetaNetX MNXR103319

2. ATP:acetate phosphotransferase (rxn00225_c0), EC 2.7.2.1
   ATP + Acetate <=> ADP + Acetylphosphate  (cytosol)
   Genes: NC_004663_1_3786 or NC_004663_1_722
   KEGG R00315; MetaNetX MNXR95269

3. 5,10-methylenetetrahydrofolate:NADP+ oxidoreductase (rxn00907_c0), EC 1.5.1.5
   NADP + 5-10-Methylenetetrahydrofolate <=> NADPH + 5-10-Methenyltetrahydrofolate  (cytosol)
   Genes: NC_004663_1_1648
   KEGG R01220; MetaNetX MNXR101749

4. 5,10-Methenyltetrahydrofolate 5-hydrolase(decyclizing) (rxn01211_c0), EC 3.5.4.9
   H2O + 5-10-Methenyltetrahydrofolate <=> H+ + 10-Formyltetrahydrofolate  (cytosol)
   Genes: NC_004663_1_1648
   KEGG R01655; MetaNetX MNXR101748

5. 10-Formyltetrahydrofolate amidohydrolase (rxn00691_c0), EC 3.5.1.10
   H2O + 10-Formyltetrahydrofolate => H+ + Formate + Tetrahydrofolate  (cytosol)
   Genes: NC_004663_1_1417
   KEGG R00944; MetaNetX MNXR99669

6. 5,10-Methylenetetrahydrofolate:glycine hydroxymethyltransferase (rxn00692_c0), EC 2.1.2.1
   H2O + Glycine + 5-10-Methylenetetrahydrofolate <=> L-Serine + Tetrahydrofolate  (cytosol)
   Genes: NC_004663_1_757
   KEGG R00945; MetaNetX MNXR100142

7. 5,10-methylenetetrahydromethanopterin:glycine hydroxymethyltransferase (rxn15964_c0), EC 2.1.2.1
   L-Serine + H4MPT => H2O + Glycine + 5,10-Methylenetetrahydromethanopterin  (cytosol)
   Genes: NC_004663_1_757 Closed in the default model.

8. ATP:propanoate phosphotransferase (rxn00985_c0), EC 2.7.2.15, 2.7.2.1
   ATP + Propionate <=> ADP + Propionyl phosphate  (cytosol)
   Genes: NC_004663_1_3786 or NC_004663_1_722
   KEGG R01353; MetaNetX MNXR106946

9. 5-Formiminotetrahydrofolate ammonia-lyase (cyclizing) (rxn01654_c0), EC 4.3.1.4
   2 H+ + 5-Formiminotetrahydrofolate => NH3 + 5-10-Methenyltetrahydrofolate  (cytosol)
   Genes: NC_004663_1_2744
   KEGG R02302; MetaNetX MNXR99667

10. pyruvate ferredoxin oxidoreductase (rxn05938_c0), EC 1.2.7.1
   CO2 + H+ + Acetyl-CoA + 2 Reducedferredoxin <=> Pyruvate + CoA + 2 Oxidizedferredoxin  (cytosol)

11. 2-iminopropanoate deaminase (rxn44493_c0), EC 3.5.99.10
   H2O + 2-iminiopropanoate => Pyruvate + NH3  (cytosol)